Organism: Homo sapiens
Category: Metabolic

Summary
A triglyceride (TG, triacylglycerol, TAG, or triacylglyceride) is an ester derived from glycerol and three fatty acids. Triglycerides are the main constituents of body fat in humans and other animals, as well as vegetable fat. They are also present in the blood to enable the bidirectional transference of adipose fat and blood glucose from the liver, and are a major component of human skin oils. (Wikipedia) De novo biosynthesis of triglycerides is also known as the phosphatidic acid pathway, and it is mainly associated with the liver and adipose tissue. All membrane-localized enzymes are coloured dark green in the image. First, dihydroxyacetone phosphate (or glycerone phosphate) from glycolysis is used by the cytosolic enzyme glycerol-3-phosphate dehydrogenase [NAD(+)] to synthesize sn-glycerol 3-phosphate. Second, the mitochondrial outer membrane enzyme glycerol-3-phosphate acyltransferase esterifies an acyl-group to the sn-1 position of sn-glycerol 3-phosphate to form 1-acyl-sn-glycerol 3-phosphate (lysophosphatidic acid or LPA). The next three steps are localized to the endoplasmic reticulum membrane. The enzyme 1-acyl-sn-glycerol-3-phosphate acyltransferase converts LPA into phosphatidic acid (1,2-diacyl-sn-glycerol 3-phosphate) by esterifying an acyl-group to the sn-2 position of the glycerol backbone. Next, magnesium-dependent phosphatidate phosphatase catalyzes the conversion of phosphatidic acid into diacylglycerol. Last, the enzyme diacylglycerol O-acyltransferase synthesizes triacylglycerol from diacylglycerol and a fatty acyl-CoA.

Reactions
1. NADH + Dihydroxyacetone phosphate + Hydrogen Ion => NAD + Glycerol 3-phosphate; catalysed by Glycerol-3-phosphate dehydrogenase [NAD(+)], cytoplasmic (GPD1)
2. Isodocosanoyl-CoA + Glycerol 3-phosphate => Coenzyme A + LPA(i-22:0/0:0); catalysed by Glycerol-3-phosphate acyltransferase 1, mitochondrial (GPAM)
3. Heneicosanoyl-CoA + LPA(i-22:0/0:0) => Coenzyme A + PA(i-22:0/21:0); catalysed by 1-acyl-sn-glycerol-3-phosphate acyltransferase alpha (AGPAT1)
4. Water + PA(i-22:0/21:0) => DG(i-22:0/21:0/0:0) + Phosphate; catalysed by Phosphatidate phosphatase LPIN1 (LPIN1)
5. DG(i-22:0/21:0/0:0) + Octanoyl-CoA => Coenzyme A + TG(i-22:0/21:0/8:0); catalysed by Diacylglycerol O-acyltransferase 1 (DGAT1)

Linked pathways
Glycolysis via Dihydroxyacetone phosphate

Proteins
Glycerol-3-phosphate acyltransferase 1, mitochondrial (GPAM, Q9HCL2); Glycerol-3-phosphate dehydrogenase [NAD(+)], cytoplasmic (GPD1, P21695); 1-acyl-sn-glycerol-3-phosphate acyltransferase alpha (AGPAT1, Q99943); Diacylglycerol O-acyltransferase 1 (DGAT1, O75907); Phosphatidate phosphatase LPIN1 (LPIN1, Q14693)

Metabolites
Coenzyme A; DG(i-22:0/21:0/0:0); Dihydroxyacetone phosphate; Glycerol 3-phosphate; Heneicosanoyl-CoA; Hydrogen Ion; Isodocosanoyl-CoA; LPA(i-22:0/0:0); NAD; NADH; Octanoyl-CoA; PA(i-22:0/21:0); Phosphate; TG(i-22:0/21:0/8:0); Water

References
PMID 18238778, PMID 21873652, PMID 16214399, PMID 8944226, PMID 24549054, PMID 7772607, PMID 14702039, PMID 17974005

Pathway: De Novo Triacylglycerol Biosynthesis TG(i-22:0/21:0/8:0) (SMP0041881, PW042785)